Cardiolipin Biosynthesis CL(18:0/20:5(5Z,8Z,11Z,14Z,17Z)/20:5(5Z,8Z,11Z,14Z,17Z)/18:1(9Z)) (SMP0290706)

Organism: Mus musculus
Category: Metabolite Pathway / Metabolic

Description
Cardiolipin (CL) is an important component of the inner mitochondrial membrane where it constitutes about 20% of the total lipid composition. It is essential for the optimal function of numerous enzymes that are involved in mitochondrial energy metabolism (Wikipedia). Cardiolipin biosynthesis occurs mainly in the mitochondria, but there also exists an alternative synthesis route for CDP-diacylglycerol that takes place in the endoplasmic reticulum. This second route may supplement this pathway. All membrane-localized enzymes are coloured dark green in the image. First, dihydroxyacetone phosphate (or glycerone phosphate) from glycolysis is used by the cytosolic enzyme glycerol-3-phosphate dehydrogenase [NAD(+)] to synthesize sn-glycerol 3-phosphate. Second, the mitochondrial outer membrane enzyme glycerol-3-phosphate acyltransferase esterifies an acyl-group to the sn-1 position of sn-glycerol 3-phosphate to form 1-acyl-sn-glycerol 3-phosphate (lysophosphatidic acid or LPA). Third, the enzyme 1-acyl-sn-glycerol-3-phosphate acyltransferase converts LPA into phosphatidic acid (PA or 1,2-diacyl-sn-glycerol 3-phosphate) by esterifying an acyl-group to the sn-2 position of the glycerol backbone. PA is then transferred to the inner mitochondrial membrane to continue cardiolipin synthesis. Fourth, magnesium-dependent phosphatidate cytidylyltransferase catalyzes the conversion of PA into CDP-diacylglycerol. Fifth, CDP-diacylglycerol--glycerol-3-phosphate 3-phosphatidyltransferase synthesizes phosphatidylglycerophosphate (PGP). Sixth, phosphatidylglycerophosphatase and protein-tyrosine phosphatase dephosphorylates PGP to form phosphatidylglycerol (PG). Last, cardiolipin synthase catalyzes the synthesis of cardiolipin by transferring a phosphatidyl group from a second CDP-diacylglycerol to PG. It requires a divalent metal cation cofactor.

Proteins
Glycerol-3-phosphate dehydrogenase [NAD(+)], cytoplasmic (Gpd1, P13707); Glycerol-3-phosphate dehydrogenase [NAD(+)], cytoplasmic (Gpd1, Q5DTS5); 1-Acyl-sn-glycerol-3-phosphate acyltransferase epsilon (Agpat5, Q9D1E8); 1-acyl-sn-glycerol-3-phosphate acyltransferase epsilon (Agpat5, Q8CGN6); Phosphatidate cytidylyltransferase 2 (Cds2, Q99L43); Phosphatidate cytidylyltransferase 2 (Cds2, Q6NSU1); CDP-diacylglycerol--glycerol-3-phosphate 3-phosphatidyltransferase, mitochondrial (Pgs1, Q8BHF7); CDP-diacylglycerol--glycerol-3-phosphate 3-phosphatidyltransferase, mitochondrial (Pgs1, Q8R4R7); Phosphatidylglycerophosphatase and protein-tyrosine phosphatase 1 (Ptpmt1, Q66GT5); Phosphatidylglycerophosphatase and protein-tyrosine phosphatase 1 (Ptpmt1, Q9D622); Glycerol-3-phosphate acyltransferase; Cardiolipin synthase

Genes in the diagram
Gpam, Crls1

Metabolites
CDP-DG(18:0/20:5(5Z,8Z,11Z,14Z,17Z)); Coenzyme A; Cytidine monophosphate; Cytidine triphosphate; Dihydroxyacetone phosphate; Eicosapentaenoyl-CoA; Glycerol 3-phosphate; Heptadecanoyl-CoA; Hydrogen Ion; LysoPA(18:0/0:0); NAD; NADH; PA(18:0/20:5(5Z,8Z,11Z,14Z,17Z)); PG(16:0/16:0); PGP(18:0/20:5(5Z,8Z,11Z,14Z,17Z)); Phosphate; Pyrophosphate; Water

Reactions among these elements
1. Dihydroxyacetone phosphate + NADH => Glycerol 3-phosphate + NAD; catalysed by Glycerol-3-phosphate dehydrogenase [NAD(+)], cytoplasmic (Gpd1)
2. CDP-DG(18:0/20:5(5Z,8Z,11Z,14Z,17Z)) + Glycerol 3-phosphate => PGP(18:0/20:5(5Z,8Z,11Z,14Z,17Z)) + Cytidine monophosphate; catalysed by CDP-diacylglycerol--glycerol-3-phosphate 3-phosphatidyltransferase, mitochondrial
3. LysoPA(18:0/0:0) + Eicosapentaenoyl-CoA => Coenzyme A + PA(18:0/20:5(5Z,8Z,11Z,14Z,17Z)); catalysed by 1-Acyl-sn-glycerol-3-phosphate acyltransferase epsilon

References
PMID 3027100, PMID 3755721, PMID 3015943, PMID 1721057, PMID 16682971, PMID 16141072